A KEGG organism pathway
Organism: Salmonella enterica subsp. enterica serovar Agona SL483 (Prokaryotes > Bacteria > Enterobacteria > Salmonella)
Derived from the reference map by orthology, which does not show that the pathway is active here.

[Reactions]
L-Leucine <=> 4-Methyl-2-oxopentanoate. L-Leucine + 2-Oxoglutarate <=> 4-Methyl-2-oxopentanoate + L-Glutamate (R01090, EC 2.6.1.42). Catalysed by branched-chain amino acid aminotransferase: ilvE (SeAg_B4128).
Enzyme N6-(dihydrolipoyl)lysine => Enzyme N6-(lipoyl)lysine. Enzyme N6-(dihydrolipoyl)lysine + NAD+ <=> Enzyme N6-(lipoyl)lysine + NADH + H+ (R07618, EC 1.8.1.4). Catalysed by dihydrolipoyl dehydrogenase: lpdA (SeAg_B0176).
2-Methylbut-2-enoyl-CoA => (2S,3S)-3-Hydroxy-2-methylbutanoyl-CoA. (2S,3S)-3-Hydroxy-2-methylbutanoyl-CoA <=> 2-Methylbut-2-enoyl-CoA + H2O (R04204, EC 4.2.1.17). Catalysed by 3-hydroxyacyl-CoA dehydrogenase / enoyl-CoA hydratase / 3-hydroxybutyryl-CoA epimerase: fadJ (SeAg_B2528); 3-hydroxyacyl-CoA dehydrogenase / enoyl-CoA hydratase / 3-hydroxybutyryl-CoA epimerase / enoyl-CoA isomerase: fadB (SeAg_B4213).
(2S,3S)-3-Hydroxy-2-methylbutanoyl-CoA <=> 2-Methylacetoacetyl-CoA. (2S,3S)-3-Hydroxy-2-methylbutanoyl-CoA + NAD+ <=> 2-Methylacetoacetyl-CoA + NADH + H+ (R04203, EC 1.1.1.35). Catalysed by 3-hydroxyacyl-CoA dehydrogenase / enoyl-CoA hydratase / 3-hydroxybutyryl-CoA epimerase: fadJ; 3-hydroxyacyl-CoA dehydrogenase / enoyl-CoA hydratase / 3-hydroxybutyryl-CoA epimerase / enoyl-CoA isomerase: fadB.
2-Methylacetoacetyl-CoA => Propanoyl-CoA + Acetyl-CoA. Propanoyl-CoA + Acetyl-CoA <=> CoA + 2-Methylacetoacetyl-CoA (R00927, EC 2.3.1.16). Catalysed by acetyl-CoA acyltransferase: fadI (SeAg_B2529), fadA (SeAg_B4212).
Acetyl-CoA <=> Acetoacetyl-CoA. 2 Acetyl-CoA <=> CoA + Acetoacetyl-CoA (R00238, EC 2.3.1.16, 2.3.1.9). Catalysed by acetyl-CoA C-acetyltransferase: SeAg_B3171; acetyl-CoA acyltransferase: fadI, fadA.
2-Methylprop-2-enoyl-CoA => (S)-3-Hydroxyisobutyryl-CoA. 2-Methylprop-2-enoyl-CoA + H2O <=> (S)-3-Hydroxyisobutyryl-CoA (R04224, EC 4.2.1.17). Catalysed by 3-hydroxyacyl-CoA dehydrogenase / enoyl-CoA hydratase / 3-hydroxybutyryl-CoA epimerase: fadJ; 3-hydroxyacyl-CoA dehydrogenase / enoyl-CoA hydratase / 3-hydroxybutyryl-CoA epimerase / enoyl-CoA isomerase: fadB.
3-Methylcrotonyl-CoA <=> 3-Hydroxyisovaleryl-CoA. 3-Hydroxyisovaleryl-CoA <=> 3-Methylcrotonyl-CoA + H2O (R04137, EC 4.2.1.17). Catalysed by 3-hydroxyacyl-CoA dehydrogenase / enoyl-CoA hydratase / 3-hydroxybutyryl-CoA epimerase: fadJ; 3-hydroxyacyl-CoA dehydrogenase / enoyl-CoA hydratase / 3-hydroxybutyryl-CoA epimerase / enoyl-CoA isomerase: fadB.
L-Valine <=> 3-Methyl-2-oxobutanoic acid. L-Valine + 2-Oxoglutarate <=> 3-Methyl-2-oxobutanoic acid + L-Glutamate (R01214, EC 2.6.1.42). Catalysed by branched-chain amino acid aminotransferase: ilvE.
2-Methyl-3-oxopropanoate => Propanoyl-CoA. 2-Methyl-3-oxopropanoate + CoA + NAD+ <=> Propanoyl-CoA + CO2 + NADH + H+ (R00922, EC 1.2.1.27). Catalysed by malonate-semialdehyde dehydrogenase (acetylating) / methylmalonate-semialdehyde dehydrogenase: mmsA (SeAg_B4703).
L-Isoleucine <=> (S)-3-Methyl-2-oxopentanoic acid. L-Isoleucine + 2-Oxoglutarate <=> (S)-3-Methyl-2-oxopentanoic acid + L-Glutamate (R02199, EC 2.6.1.42). Catalysed by branched-chain amino acid aminotransferase: ilvE.
L-3-Aminoisobutanoate <=> (S)-Methylmalonate semialdehyde. L-3-Aminoisobutanoate + 2-Oxoglutarate <=> (S)-Methylmalonate semialdehyde + L-Glutamate (R04188, EC 2.6.1.22). Catalysed by 4-aminobutyrate aminotransferase / (S)-3-amino-2-methylpropionate transaminase / 5-aminovalerate transaminase: gabT (SeAg_B2905).

[Compounds on the reference map, across all species]
Acetyl-CoA; Thiamin diphosphate; Succinyl-CoA; Propanoyl-CoA; L-Leucine; 3-Methyl-2-oxobutanoic acid; Acetoacetate; L-Valine; 4-Methyl-2-oxopentanoate; Acetoacetyl-CoA; 2-Methyl-3-oxopropanoate; (S)-3-Hydroxy-3-methylglutaryl-CoA; L-Isoleucine; 2-Methylpropanoyl-CoA; (S)-3-Methyl-2-oxopentanoic acid; (S)-Methylmalonyl-CoA; (R)-3-Amino-2-methylpropanoate; (R)-Methylmalonyl-CoA; Methylmalonate; 3-Methylbutanoyl-CoA; 3-Methylcrotonyl-CoA; 3-Methylglutaconyl-CoA; L-3-Aminoisobutanoate; 2-Methylacetoacetyl-CoA; 2-Methylbut-2-enoyl-CoA; 2-Methylprop-2-enoyl-CoA; (2S,3S)-3-Hydroxy-2-methylbutanoyl-CoA; Branched chain fatty acid; 3-Hydroxyisovaleryl-CoA; (S)-3-Hydroxyisobutyryl-CoA; (S)-3-Hydroxyisobutyrate; (S)-Methylmalonate semialdehyde; Enzyme N6-(lipoyl)lysine; Enzyme N6-(dihydrolipoyl)lysine; 3-Methyl-1-hydroxybutyl-ThPP; [Dihydrolipoyllysine-residue (2-methylpropanoyl)transferase] S-(3-methylbutanoyl)dihydrolipoyllysine; 2-Methyl-1-hydroxypropyl-ThPP; [Dihydrolipoyllysine-residue (2-methylpropanoyl)transferase] S-(2-methylpropanoyl)dihydrolipoyllysine; 2-Methyl-1-hydroxybutyl-ThPP; [Dihydrolipoyllysine-residue (2-methylpropanoyl)transferase] S-(2-methylbutanoyl)dihydrolipoyllysine; (S)-2-Methylbutanoyl-CoA; 3-Hydroxyisovalerate

Name of this pathway: Valine, leucine and isoleucine degradation - Salmonella enterica subsp. enterica serovar Agona SL483
KEGG pathway sea00280
Class: Metabolism > Amino acid metabolism

[Related pathways]
Citrate cycle (TCA cycle); Pyrimidine metabolism; Valine, leucine and isoleucine biosynthesis; Propanoate metabolism; Terpenoid backbone biosynthesis
